Ascorbate and aldarate metabolism - Serratia sp. Tan611
KEGG pathway sert00053
Organism: Serratia sp. Tan611 (Prokaryotes > Bacteria > Enterobacteria > Serratia)
The steps and any description are KEGG's general ones. This genome's genes are matched to them by orthology.
Only part of this genome's gene assignments is listed here.
Class: Metabolism > Carbohydrate metabolism

Reactions
  UDP-glucose => UDP-glucuronate. UDP-glucose + H2O + 2 NAD+ <=> UDP-glucuronate + 2 NADH + 2 H+ (R00286, EC 1.1.1.22). Catalysed by UDPglucose 6-dehydrogenase: udg (TAN611_2637).
  L-Ribulose 5-phosphate <=> D-Xylulose 5-phosphate (R05850, EC 5.1.3.4). Catalysed by L-ribulose-5-phosphate 4-epimerase: araD (TAN611_2579).
  D-Glucarate <=> 5-Dehydro-4-deoxy-D-glucarate. D-Glucarate <=> 5-Dehydro-4-deoxy-D-glucarate + H2O (R02752, EC 4.2.1.40). Catalysed by glucarate dehydratase: gudD (TAN611_0812).
  5-Dehydro-4-deoxy-D-glucarate <=> 2-Hydroxy-3-oxopropanoate + Pyruvate. 5-Dehydro-4-deoxy-D-glucarate <=> Pyruvate + 2-Hydroxy-3-oxopropanoate (R02754, EC 4.1.2.20). Catalysed by 2-dehydro-3-deoxyglucarate aldolase: garL (TAN611_0813).
  2-Hydroxy-3-oxopropanoate + Pyruvate <=> 2-Dehydro-3-deoxy-D-glucarate (R03277, EC 4.1.2.20). Catalysed by 2-dehydro-3-deoxyglucarate aldolase: garL.
  D-Glucarate <=> 2-Dehydro-3-deoxy-D-glucarate. D-Glucarate <=> 2-Dehydro-3-deoxy-D-glucarate + H2O (R08056, EC 4.2.1.40). Catalysed by glucarate dehydratase: gudD.
  L-Galactonate => D-Tagaturonate. L-Galactonate + NAD+ <=> D-Tagaturonate + NADH + H+ (R12146, EC 1.1.1.414). Catalysed by L-galactonate 5-dehydrogenase: yjjN (TAN611_1381).
  D-Galactarate <=> 5-Dehydro-4-deoxy-D-glucarate. D-Galactarate <=> 5-Dehydro-4-deoxy-D-glucarate + H2O (R05608, EC 4.2.1.42). Catalysed by galactarate dehydratase: garD (TAN611_0809).

Modules complete in this genome
  UDP-GlcA/GalA biosynthesis, UDP-Glc => UDP-GlcA => UDP-GalA (M00999)
